# Vancomycin resistance - Enterococcus faecium Aus0004
KEGG pathway efc01502
Organism: Enterococcus faecium Aus0004 (Prokaryotes > Bacteria > Bacilli > Enterococcus)
Projected from a reference pathway through KEGG orthologs, so not all of it need apply to this organism.
Class: Human Diseases > Drug resistance: antimicrobial

Vancomycin (VCM) is a glycopeptide antibiotic agent that inhibits the synthesis of peptidolgycan in the production of bacterial cell walls. It is active in most Gram-positive bacteria and acts by binding to the D-Ala-D-Ala C-terminus of pentapeptide, thus blocking the addition of subunits to the peptidoglycan backbone. The resistance to VCM was first described among enterococci in the late 1980s in Europe. Subsequently, vancomycin-resistant enteococci (VRE) have been observed in many countries. The genes encoding resistance are carried on plasmids that can tranfer themselves from cell to cell and on tranponsons that can jump from plamids to the chromosome. Up to now, at least six resistance operon types are characterized, namely VanA, VanB, VanC, VanD, VanE and VanG. The VanA and VanB operons are detected on plasmids or in the chromosome, whereas the rest are found in the chromosome. In addition, Streptomyces, which is non-pathogenic, non-glycopeptide-producing actinomycete, also shows high-level resistance to VCM. In Streptomyces, novel genes (vanK and vanJ) are characterized with no counterparts found in the resistance clusters of pathogenic bacteria. The expression of vancomycin resistance pathway is induced by the VanS-VanR two component system, and D-Ala-D-Lac or D-Ala-D-Ser dipsipeptides are formed in place of D-Ala-D-Ala dipeptide. Thus, VCM cannot bind to pentadepsipeptide[D-Lac] or pentadepsipeptide[D-Ser]. The D-Ala-D-Lac variation shows high levels of resistance to VCM, especially in VanA type, wheras the D-Ala-D-Ser variation shows low levels of resistance. The modified pepidoglycan can interact with cross-linking enzymes (PBPs), thus cell wall is successfully formed.

Interactions and regulation (reference wiring, genes placed by orthology):
* Key: -> activation, -| inhibition, => induced expression, =| repressed expression, --- binding, -+- dissociation, ..> indirect effect, -/- lost interaction, ... state change.
* Vancomycin is linked to vanSB (relation type not given)
* vanSB -> vanRB (phosphorylation)
* vanRB => vanXB; vanHB; vanB; vanYB/EFAU004_01127 [vanY]

Genes:
* vanSB (EFAU004_02779): sensor histidine kinase VanSB [K18345; EC 2.7.13.3]
* vanRB (EFAU004_02780): DNA-binding response regulator VanRB [K18344]
* vanXB (EFAU004_02774): D-alanyl-D-alanine dipeptidase [K08641; EC 3.4.13.22]
* ddl (EFAU004_00216): D-alanine--D-alanine ligase [K01921; EC 6.3.2.4]
* EFAU004_00220: Alanine racemase [K01775; EC 5.1.1.1]
* vanHB (EFAU004_02776): VanH protein, D-specific alpha-keto acid dehydrogenase [K18347; EC 1.1.1.-]
* vanB (EFAU004_02775): Vancomycin B-type resistance protein vanB, D-alanine--D-lactate ligase [K15739; EC 6.1.2.1]
* EFAU004_00217: UDP-N-acetylmuramoyl-tripeptide--D-alanyl-D-alanine ligase [K01929; EC 6.3.2.10]
* mraY (EFAU004_00766): phospho-N-acetylmuramoyl-pentapeptide-transferas e [K01000; EC 2.7.8.13]
* murG (EFAU004_00768): undecaprenyldiphospho-muramoylpentapeptide beta-N-acetylglucosaminyltransferase [K02563; EC 2.4.1.227]
* vanYB (EFAU004_02778): VanY protein, D-alanyl-D-alanine carboxypeptidase [K07260; EC 3.4.17.14]
* EFAU004_01127: serine-type D-Ala-D-Ala carboxypeptidase [K07260; EC 3.4.17.14]
* vanW (EFAU004_02777): vancomycin B-type resistance protein VanW [K18346]

Modules complete in this genome:
* Vancomycin resistance, D-Ala-D-Lac type (M00651)
